AGORA2 Escherichia coli 042: Transport, periplasmatic (part 4 of 5)
Organism: Escherichia coli 042
1156 reactions.

690. Glucuronate transport in via proton symport Ketoprofen Glucuronide, periplasmatic
   H+ [periplasm] + Ketoprofen Glucuronide [periplasm] => H+ [cytosol] + Ketoprofen Glucuronide [cytosol]

691. beta-glucuronidase reaction product export Ketoprofen (2-(3-Benzoylphenyl)Propionic Acid), periplasmatic
   Ketoprofen (2-(3-Benzoylphenyl)Propionic Acid) [cytosol] => Ketoprofen (2-(3-Benzoylphenyl)Propionic Acid) [periplasm]

692. Ketoprofen (2-(3-Benzoylphenyl)Propionic Acid) diffusion extracellular to periplasm
   Ketoprofen (2-(3-Benzoylphenyl)Propionic Acid) [extracellular space] <=> Ketoprofen (2-(3-Benzoylphenyl)Propionic Acid) [periplasm]

693. potassium diffusion extracellular to periplasm
   potassium [extracellular space] <=> potassium [periplasm]

694. potassium transport via uniport reversible (facilitated diffusion), periplasmatic
   potassium [periplasm] <=> potassium [cytosol]

695. potassium proton antiporter irreversible, periplasmatic
   H+ [periplasm] + potassium [cytosol] => H+ [cytosol] + potassium [periplasm]

696. Lactulose diffusion extracellular to periplasm
   Lactulose [extracellular space] <=> Lactulose [periplasm]

697. Lactulose transport via proton symport, periplasmatic
   H+ [periplasm] + Lactulose [periplasm] <=> H+ [cytosol] + Lactulose [cytosol]

698. D-lactate diffusion extracellular to periplasm
   D-lactate [extracellular space] <=> D-lactate [periplasm]

699. D-Lactate Transport via Proton Symport, periplasmatic
   H+ [periplasm] + D-lactate [periplasm] <=> H+ [cytosol] + D-lactate [cytosol]

700. L-lactate diffusion extracellular to periplasm
   L-lactate [extracellular space] <=> L-lactate [periplasm]

701. L-Lactate Reversible Transport via Proton Symport, periplasmatic
   H+ [periplasm] + L-lactate [periplasm] <=> H+ [cytosol] + L-lactate [cytosol]

702. Lactose diffusion extracellular to periplasm
   Lactose [extracellular space] <=> Lactose [periplasm]

703. lactose transport via ABC system (import), periplasmatic
   ATP [cytosol] + H2O [cytosol] + Lactose [periplasm] => ADP [cytosol] + H+ [cytosol] + Lactose [cytosol] + phosphate [cytosol]

704. Lactose transport via proton symport, periplasmatic
   H+ [periplasm] + Lactose [periplasm] <=> H+ [cytosol] + Lactose [cytosol]

705. L-cysteate(1-) diffusion extracellular to periplasm
   L-cysteate(1-) [extracellular space] <=> L-cysteate(1-) [periplasm]

706. L-cysteate transport via ABC system, periplasmatic
   L-cysteate(1-) [periplasm] + ATP [cytosol] + H2O [cytosol] => L-cysteate(1-) [cytosol] + ADP [cytosol] + H+ [cytosol] + phosphate [cytosol]

707. L-leucine diffusion extracellular to periplasm
   L-leucine [extracellular space] <=> L-leucine [periplasm]

708. L-leucine transport via ABC system, periplasmatic
   ATP [cytosol] + H2O [cytosol] + L-leucine [periplasm] => ADP [cytosol] + H+ [cytosol] + L-leucine [cytosol] + phosphate [cytosol]

709. L-leucine reversible transport via proton symport, periplasmatic
   H+ [periplasm] + L-leucine [periplasm] <=> H+ [cytosol] + L-leucine [cytosol]

710. beta-glucuronidase reaction product export Losartan-E3174/ losartan-M6, periplasmatic
   Losartan-E3174/ losartan-M6 [cytosol] => Losartan-E3174/ losartan-M6 [periplasm]

711. Losartan-E3174/ losartan-M6 diffusion extracellular to periplasm
   Losartan-E3174/ losartan-M6 [extracellular space] <=> Losartan-E3174/ losartan-M6 [periplasm]

712. Losartan-N1-glucuronide diffusion extracellular to periplasm
   Losartan-N1-glucuronide [extracellular space] <=> Losartan-N1-glucuronide [periplasm]

713. Glucuronate transport in via proton symport Losartan-N1-glucuronide, periplasmatic
   H+ [periplasm] + Losartan-N1-glucuronide [periplasm] => H+ [cytosol] + Losartan-N1-glucuronide [cytosol]

714. Losartan-M4 (glucuronide derivative) diffusion extracellular to periplasm
   Losartan-M4 (glucuronide derivative) [extracellular space] <=> Losartan-M4 (glucuronide derivative) [periplasm]

715. Glucuronate transport in via proton symport Losartan-M4 (glucuronide derivative), periplasmatic
   H+ [periplasm] + Losartan-M4 (glucuronide derivative) [periplasm] => H+ [cytosol] + Losartan-M4 (glucuronide derivative) [cytosol]

716. Losartan-N2-glucuronide / Losartan-M7 diffusion extracellular to periplasm
   Losartan-N2-glucuronide / Losartan-M7 [extracellular space] <=> Losartan-N2-glucuronide / Losartan-M7 [periplasm]

717. Glucuronate transport in via proton symport Losartan-N2-glucuronide / Losartan-M7, periplasmatic
   H+ [periplasm] + Losartan-N2-glucuronide / Losartan-M7 [periplasm] => H+ [cytosol] + Losartan-N2-glucuronide / Losartan-M7 [cytosol]

718. beta-glucuronidase reaction product export Losartan, periplasmatic
   Losartan [cytosol] => Losartan [periplasm]

719. Losartan diffusion extracellular to periplasm
   Losartan [extracellular space] <=> Losartan [periplasm]

720. Glycodeoxycholic Acid diffusion extracellular to periplasm
   Glycodeoxycholic Acid [extracellular space] <=> Glycodeoxycholic Acid [periplasm]

721. Maltohexaose diffusion extracellular to periplasm
   Maltohexaose [extracellular space] <=> Maltohexaose [periplasm]

722. maltohexaose transport via ABC system, periplasmatic
   ATP [cytosol] + H2O [cytosol] + Maltohexaose [periplasm] => ADP [cytosol] + H+ [cytosol] + Maltohexaose [cytosol] + phosphate [cytosol]

723. maltotriose diffusion extracellular to periplasm
   maltotriose [extracellular space] <=> maltotriose [periplasm]

724. Maltotriose transport via ABC system, periplasmatic, EC 3.6.3
   ATP [cytosol] + H2O [cytosol] + maltotriose [periplasm] => ADP [cytosol] + H+ [cytosol] + maltotriose [cytosol] + phosphate [cytosol]

725. Maltose diffusion extracellular to periplasm
   Maltose [extracellular space] <=> Maltose [periplasm]

726. maltose transport via ABC system, periplasmatic, EC 3.6.3.19
   ATP [cytosol] + H2O [cytosol] + Maltose [periplasm] => ADP [cytosol] + H+ [cytosol] + Maltose [cytosol] + phosphate [cytosol]

727. maltose transport via PEP:Pyr PTS, periplasmatic
   Maltose [periplasm] + Phosphoenolpyruvate [cytosol] => Maltose 6-phosphate [cytosol] + Pyruvate [cytosol]

728. (S)-malate(2-) diffusion extracellular to periplasm
   L-malate [extracellular space] <=> L-malate [periplasm]

729. Malate transport via proton symport (2 H), periplasmatic
   2 H+ [periplasm] + L-malate [periplasm] => 2 H+ [cytosol] + L-malate [cytosol]

730. L-malate reversible transport via proton symport, periplasmatic
   H+ [periplasm] + L-malate [periplasm] <=> H+ [cytosol] + L-malate [cytosol]

731. D-Mannose 6-phosphate diffusion extracellular to periplasm
   D-Mannose 6-phosphate [extracellular space] <=> D-Mannose 6-phosphate [periplasm]

732. Mannose-6-phosphate transport via phosphate antiport, periplasmatic
   D-Mannose 6-phosphate [periplasm] + 2 phosphate [cytosol] => D-Mannose 6-phosphate [cytosol] + 2 phosphate [periplasm]

733. mannotriose (beta-1,4) diffusion extracellular to periplasm
   mannotriose (beta-1,4) [extracellular space] <=> mannotriose (beta-1,4) [periplasm]

734. mannotriose transport via ABC transporter, periplasmatic
   ATP [cytosol] + H2O [cytosol] + mannotriose (beta-1,4) [periplasm] => ADP [cytosol] + H+ [cytosol] + mannotriose (beta-1,4) [cytosol] + phosphate [cytosol]

735. D-Mannose diffusion extracellular to periplasm
   D-Mannose [extracellular space] <=> D-Mannose [periplasm]

736. mannose transport via ABC transporter, periplasmatic
   ATP [cytosol] + H2O [cytosol] + D-Mannose [periplasm] => ADP [cytosol] + H+ [cytosol] + D-Mannose [cytosol] + phosphate [cytosol]

737. D-mannose transport via PEP:Pyr PTS, periplasmatic
   D-Mannose [periplasm] + Phosphoenolpyruvate [cytosol] => D-Mannose 6-phosphate [cytosol] + Pyruvate [cytosol]

738. Midazolam-Glucuronide diffusion extracellular to periplasm
   Midazolam-Glucuronide [extracellular space] <=> Midazolam-Glucuronide [periplasm]

739. Glucuronate transport in via proton symport Midazolam-glucuronide, periplasmatic
   H+ [periplasm] + Midazolam-Glucuronide [periplasm] => H+ [cytosol] + Midazolam-Glucuronide [cytosol]

740. Midazolam Glucuronide diffusion extracellular to periplasm
   Midazolam Glucuronide [extracellular space] <=> Midazolam Glucuronide [periplasm]

741. Glucuronate transport in via proton symport Midazolam Glucuronide, periplasmatic
   H+ [periplasm] + Midazolam Glucuronide [periplasm] => H+ [cytosol] + Midazolam Glucuronide [cytosol]

742. beta-glucuronidase reaction product export Midazolam, periplasmatic
   Midazolam [cytosol] => Midazolam [periplasm]

743. Midazolam diffusion extracellular to periplasm
   Midazolam [extracellular space] <=> Midazolam [periplasm]

744. methanol diffusion extracellular to periplasm
   methanol [extracellular space] <=> methanol [periplasm]

745. Methanol Diffusion, periplasmatic
   methanol [periplasm] <=> methanol [cytosol]

746. L-methionyl-L-alanine diffusion extracellular to periplasm
   L-methionyl-L-alanine [extracellular space] <=> L-methionyl-L-alanine [periplasm]

747. L-methionyl-L-alanine transport via ABC system, periplasmatic
   ATP [cytosol] + H2O [cytosol] + L-methionyl-L-alanine [periplasm] => ADP [cytosol] + H+ [cytosol] + L-methionyl-L-alanine [cytosol] + phosphate [cytosol]

748. L-methionine-R-sulfoxide diffusion extracellular to periplasm
   L-methionine-R-sulfoxide [extracellular space] <=> L-methionine-R-sulfoxide [periplasm]

749. L-methionine R-oxide transport via ABC system, periplasmatic
   ATP [cytosol] + H2O [cytosol] + L-methionine-R-sulfoxide [periplasm] => ADP [cytosol] + H+ [cytosol] + L-methionine-R-sulfoxide [cytosol] + phosphate [cytosol]

750. L-Methionine Sulfoxide diffusion extracellular to periplasm
   L-Methionine Sulfoxide [extracellular space] <=> L-Methionine Sulfoxide [periplasm]

751. L-methionine S-oxide transport via ABC system, periplasmatic
   ATP [cytosol] + H2O [cytosol] + L-Methionine Sulfoxide [periplasm] => ADP [cytosol] + H+ [cytosol] + L-Methionine Sulfoxide [cytosol] + phosphate [cytosol]

752. D-Methionine diffusion extracellular to periplasm
   D-Methionine [extracellular space] <=> D-Methionine [periplasm]

753. D-methionine transport via ABC system, periplasmatic
   ATP [cytosol] + H2O [cytosol] + D-Methionine [periplasm] => ADP [cytosol] + H+ [cytosol] + D-Methionine [cytosol] + phosphate [cytosol]

754. L-methionine diffusion extracellular to periplasm
   L-methionine [extracellular space] <=> L-methionine [periplasm]

755. L-methionine transport via ABC system, periplasmatic
   ATP [cytosol] + H2O [cytosol] + L-methionine [periplasm] => ADP [cytosol] + H+ [cytosol] + L-methionine [cytosol] + phosphate [cytosol]

756. magnesium diffusion extracellular to periplasm
   magnesium [extracellular space] <=> magnesium [periplasm]

757. magnesium transport via ABC system, periplasmatic
   ATP [cytosol] + H2O [cytosol] + magnesium [periplasm] => ADP [cytosol] + H+ [cytosol] + magnesium [cytosol] + phosphate [cytosol]

758. magnesium transport in/out via permease (no H+), periplasmatic
   magnesium [cytosol] <=> magnesium [periplasm]

759. Misonidazole Glucuronide diffusion extracellular to periplasm
   Misonidazole Glucuronide [extracellular space] <=> Misonidazole Glucuronide [periplasm]

760. Glucuronate transport in via proton symport Misonidazole Glucuronide, periplasmatic
   H+ [periplasm] + Misonidazole Glucuronide [periplasm] => H+ [cytosol] + Misonidazole Glucuronide [cytosol]

761. beta-glucuronidase reaction product export Misonidazole, periplasmatic
   Misonidazole [cytosol] => Misonidazole [periplasm]

762. Misonidazole diffusion extracellular to periplasm
   Misonidazole [extracellular space] <=> Misonidazole [periplasm]

763. Menaquinone Secretion/ Uptake (Menaquinone 8), periplasmatic
   Menaquinone 8 [cytosol] <=> Menaquinone 8 [periplasm]

764. Menaquinone 8 diffusion extracellular to periplasm
   Menaquinone 8 [extracellular space] <=> Menaquinone 8 [periplasm]

765. Mn2+ diffusion extracellular to periplasm
   Mn2+ [extracellular space] <=> Mn2+ [periplasm]

766. manganese transport via ABC system, periplasmatic
   ATP [cytosol] + H2O [cytosol] + Mn2+ [periplasm] => ADP [cytosol] + H+ [cytosol] + Mn2+ [cytosol] + phosphate [cytosol]

767. manganese transport in via proton symport, periplasmatic
   H+ [periplasm] + Mn2+ [periplasm] => H+ [cytosol] + Mn2+ [cytosol]

768. D-Mannitol diffusion extracellular to periplasm
   D-Mannitol [extracellular space] <=> D-Mannitol [periplasm]

769. mannitol transport via PEP:Pyr PTS, periplasmatic
   D-Mannitol [periplasm] + Phosphoenolpyruvate [cytosol] => D-Mannitol 1-phosphate [cytosol] + Pyruvate [cytosol]

770. 3-(n-Morpholino)Propanesulfonic Acid diffusion extracellular to periplasm
   3-(n-Morpholino)Propanesulfonic Acid [extracellular space] <=> 3-(n-Morpholino)Propanesulfonic Acid [periplasm]

771. MOPS transport via ABC system, periplasmatic
   ATP [cytosol] + H2O [cytosol] + 3-(n-Morpholino)Propanesulfonic Acid [periplasm] => ADP [cytosol] + H+ [cytosol] + 3-(n-Morpholino)Propanesulfonic Acid [cytosol] + phosphate [cytosol]

772. Menaquinone 7 secretion, periplasmatic
   Menaquinone 7 [cytosol] => Menaquinone 7 [periplasm]

773. Menaquinone 7 diffusion extracellular to periplasm
   Menaquinone 7 [extracellular space] <=> Menaquinone 7 [periplasm]

774. Morphine 3-Glucuronide diffusion extracellular to periplasm
   Morphine 3-Glucuronide [extracellular space] <=> Morphine 3-Glucuronide [periplasm]

775. Glucuronate transport in via proton symport Morphine 3-Glucuronide, periplasmatic
   H+ [periplasm] + Morphine 3-Glucuronide [periplasm] => H+ [cytosol] + Morphine 3-Glucuronide [cytosol]

776. Morphine 6-Glucuronide diffusion extracellular to periplasm
   Morphine 6-Glucuronide [extracellular space] <=> Morphine 6-Glucuronide [periplasm]

777. Glucuronate transport in via proton symport Morphine 6-Glucuronide, periplasmatic
   H+ [periplasm] + Morphine 6-Glucuronide [periplasm] => H+ [cytosol] + Morphine 6-Glucuronide [cytosol]

778. beta-glucuronidase reaction product export Morphine, periplasmatic
   Morphine [cytosol] => Morphine [periplasm]

779. Morphine diffusion extracellular to periplasm
   Morphine [extracellular space] <=> Morphine [periplasm]

780. methanesulfonate diffusion extracellular to periplasm
   methanesulfonate [extracellular space] <=> methanesulfonate [periplasm]

781. methanesulfonate transport via ABC system (periplasm), periplasmatic
   ATP [cytosol] + H2O [cytosol] + methanesulfonate [periplasm] => ADP [cytosol] + H+ [cytosol] + methanesulfonate [cytosol] + phosphate [cytosol]

782. Transport of Thf, Extracellular , periplasmatic
   5-Methyltetrahydrofolate [cytosol] => 5-Methyltetrahydrofolate [periplasm]

783. Metronidazole Beta-D-Glucuronide diffusion extracellular to periplasm
   Metronidazole Beta-D-Glucuronide [extracellular space] <=> Metronidazole Beta-D-Glucuronide [periplasm]

784. Glucuronate transport in via proton symport Metronidazole Beta-D-Glucuronide, periplasmatic
   H+ [periplasm] + Metronidazole Beta-D-Glucuronide [periplasm] => H+ [cytosol] + Metronidazole Beta-D-Glucuronide [cytosol]

785. beta-glucuronidase reaction product export Metronidazole, periplasmatic
   Metronidazole [cytosol] => Metronidazole [periplasm]

786. Metronidazole diffusion extracellular to periplasm
   Metronidazole [extracellular space] <=> Metronidazole [periplasm]

787. Sodium diffusion extracellular to periplasm
   Sodium [extracellular space] <=> Sodium [periplasm]

788. Nicotinic acid transport by proton symport reversible, periplasmatic
   H+ [cytosol] + Nicotinate [cytosol] <=> H+ [periplasm] + Nicotinate [periplasm]

789. Nicotinate diffusion extracellular to periplasm
   Nicotinate [extracellular space] <=> Nicotinate [periplasm]

790. Sodium Proton Antiporter (H:Na Is 1:1), periplasmatic
   H+ [periplasm] + Sodium [cytosol] <=> H+ [cytosol] + Sodium [periplasm]

791. Nicotinamide transport by proton symport reversible, periplasmatic
   H+ [cytosol] + Nicotinamide [cytosol] <=> H+ [periplasm] + Nicotinamide [periplasm]

792. Nicotinamide diffusion extracellular to periplasm
   Nicotinamide [extracellular space] <=> Nicotinamide [periplasm]

793. Nitrosochloramphenicol diffusion extracellular to periplasm
   Nitrosochloramphenicol [extracellular space] <=> Nitrosochloramphenicol [periplasm]

794. Transport of Ammonium ion, periplasmatic
   Ammonium [periplasm] <=> Ammonium [cytosol]

795. Ammonium diffusion extracellular to periplasm
   Ammonium [extracellular space] <=> Ammonium [periplasm]

796. NMN diffusion extracellular to periplasm
   NMN [extracellular space] <=> NMN [periplasm]

797. NMN permease, periplasmatic
   NMN [periplasm] => NMN [cytosol]

798. Nitrite diffusion extracellular to periplasm
   Nitrite [extracellular space] <=> Nitrite [periplasm]

799. nitrite transport in via proton symport, irreversible, periplasmatic
   H+ [periplasm] + Nitrite [periplasm] => H+ [cytosol] + Nitrite [cytosol]

800. nitrate transport in via nitrite antiport, periplasmatic
   Nitrite [cytosol] + Nitrate [periplasm] => Nitrite [periplasm] + Nitrate [cytosol]

801. Nitrate diffusion extracellular to periplasm
   Nitrate [extracellular space] <=> Nitrate [periplasm]

802. nitrate transport via ABC system, periplasmatic, EC 3.6.3.26
   ATP [cytosol] + H2O [cytosol] + Nitrate [periplasm] => ADP [cytosol] + H+ [cytosol] + Nitrate [cytosol] + phosphate [cytosol]

803. nitrate transport in via proton symport, periplasmatic
   H+ [periplasm] + Nitrate [periplasm] => H+ [cytosol] + Nitrate [cytosol]

804. Nisoldipine (M5) Glucuronide diffusion extracellular to periplasm
   Nisoldipine (M5) Glucuronide [extracellular space] <=> Nisoldipine (M5) Glucuronide [periplasm]

805. Glucuronate transport in via proton symport Nisoldipine (M5) Glucuronide, periplasmatic
   H+ [periplasm] + Nisoldipine (M5) Glucuronide [periplasm] => H+ [cytosol] + Nisoldipine (M5) Glucuronide [cytosol]

806. beta-glucuronidase reaction product export Nisoldipine (M5), periplasmatic
   Nisoldipine (M5) [cytosol] => Nisoldipine (M5) [periplasm]

807. Nisoldipine (M5) diffusion extracellular to periplasm
   Nisoldipine (M5) [extracellular space] <=> Nisoldipine (M5) [periplasm]

808. Norverapamil Glucuronide diffusion extracellular to periplasm
   Norverapamil Glucuronide [extracellular space] <=> Norverapamil Glucuronide [periplasm]

809. Glucuronate transport in via proton symport Norverapamil Glucuronide, periplasmatic
   H+ [periplasm] + Norverapamil Glucuronide [periplasm] => H+ [cytosol] + Norverapamil Glucuronide [cytosol]

810. Norverapamil diffusion extracellular to periplasm
   Norverapamil [extracellular space] <=> Norverapamil [periplasm]

811. Nitrazepam, Benzalin, Neozepam diffusion extracellular to periplasm
   Nitrazepam, Benzalin, Neozepam [extracellular space] <=> Nitrazepam, Benzalin, Neozepam [periplasm]

812. N-Hydroxylated Phenacetin Glucuronide diffusion extracellular to periplasm
   N-Hydroxylated Phenacetin Glucuronide [extracellular space] <=> N-Hydroxylated Phenacetin Glucuronide [periplasm]

813. Glucuronate transport in via proton symport N-Hydroxylated Phenacetin Glucuronide, periplasmatic
   N-Hydroxylated Phenacetin Glucuronide [periplasm] + H+ [periplasm] => N-Hydroxylated Phenacetin Glucuronide [cytosol] + H+ [cytosol]

814. beta-glucuronidase reaction product export N-Hydroxylated Phenacetin, periplasmatic
   N-Hydroxylated Phenacetin [cytosol] => N-Hydroxylated Phenacetin [periplasm]

815. N-Hydroxylated Phenacetin diffusion extracellular to periplasm
   N-Hydroxylated Phenacetin [extracellular space] <=> N-Hydroxylated Phenacetin [periplasm]

816. O2 transport in via diffusion, periplasmatic
   O2 [periplasm] => O2 [cytosol]

817. O2 diffusion extracellular to periplasm
   O2 [extracellular space] <=> O2 [periplasm]

818. octadecanoate (n-C18:0) diffusion extracellular to periplasm
   octadecanoate (n-C18:0) [extracellular space] <=> octadecanoate (n-C18:0) [periplasm]

819. Octadecanoate transport via proton symport, periplasmatic
   H+ [periplasm] + octadecanoate (n-C18:0) [periplasm] => H+ [cytosol] + octadecanoate (n-C18:0) [cytosol]

820. O-Desmethylepigalantamine Glucuronide diffusion extracellular to periplasm
   O-Desmethylepigalantamine Glucuronide [extracellular space] <=> O-Desmethylepigalantamine Glucuronide [periplasm]

821. Glucuronate transport in via proton symport O-Desmethylepigalantamine Glucuronide, periplasmatic
   H+ [periplasm] + O-Desmethylepigalantamine Glucuronide [periplasm] => H+ [cytosol] + O-Desmethylepigalantamine Glucuronide [cytosol]

822. beta-glucuronidase reaction product export O-Desmethylepigalantamine, periplasmatic
   O-Desmethylepigalantamine [cytosol] => O-Desmethylepigalantamine [periplasm]

823. O-Desmethylepigalantamine diffusion extracellular to periplasm
   O-Desmethylepigalantamine [extracellular space] <=> O-Desmethylepigalantamine [periplasm]

824. O-Desmethylgalantamine Glucuronide diffusion extracellular to periplasm
   O-Desmethylgalantamine Glucuronide [extracellular space] <=> O-Desmethylgalantamine Glucuronide [periplasm]

825. Glucuronate transport in via proton symport O-Desmethylgalantamine Glucuronide, periplasmatic
   H+ [periplasm] + O-Desmethylgalantamine Glucuronide [periplasm] => H+ [cytosol] + O-Desmethylgalantamine Glucuronide [cytosol]

826. beta-glucuronidase reaction product export O-Desmethylgalantamine, periplasmatic
   O-Desmethylgalantamine [cytosol] => O-Desmethylgalantamine [periplasm]

827. O-Desmethylgalantamine diffusion extracellular to periplasm
   O-Desmethylgalantamine [extracellular space] <=> O-Desmethylgalantamine [periplasm]

828. Etravarine Monohydroxylated Glucuronide (M7) diffusion extracellular to periplasm
   Etravarine Monohydroxylated Glucuronide (M7) [extracellular space] <=> Etravarine Monohydroxylated Glucuronide (M7) [periplasm]

829. Glucuronate transport in via proton symport Etravarine Monohydroxylated Glucuronide (M7), periplasmatic
   H+ [periplasm] + Etravarine Monohydroxylated Glucuronide (M7) [periplasm] => H+ [cytosol] + Etravarine Monohydroxylated Glucuronide (M7) [cytosol]

830. beta-glucuronidase reaction product export Etravarine Monohydroxylated (M1  M2  M3), periplasmatic
   Etravarine Monohydroxylated (M1, M2, M3) [cytosol] => Etravarine Monohydroxylated (M1, M2, M3) [periplasm]

831. Etravarine Monohydroxylated (M1, M2, M3) diffusion extracellular to periplasm
   Etravarine Monohydroxylated (M1, M2, M3) [extracellular space] <=> Etravarine Monohydroxylated (M1, M2, M3) [periplasm]

832. Phenobarbital O-Glucuronide diffusion extracellular to periplasm
   Phenobarbital O-Glucuronide [extracellular space] <=> Phenobarbital O-Glucuronide [periplasm]

833. Glucuronate transport in via proton symport Phenobarbital O-Glucuronide, periplasmatic
   H+ [periplasm] + Phenobarbital O-Glucuronide [periplasm] => H+ [cytosol] + Phenobarbital O-Glucuronide [cytosol]

834. beta-glucuronidase reaction product export P-Hydroxyphenobarbital, periplasmatic
   P-Hydroxyphenobarbital [cytosol] => P-Hydroxyphenobarbital [periplasm]

835. P-Hydroxyphenobarbital diffusion extracellular to periplasm
   P-Hydroxyphenobarbital [extracellular space] <=> P-Hydroxyphenobarbital [periplasm]

836. Oxalate secretion by diffusion, periplasmatic
   oxalate(2-) [cytosol] => oxalate(2-) [periplasm]

837. oxalate(2-) diffusion extracellular to periplasm
   oxalate(2-) [extracellular space] <=> oxalate(2-) [periplasm]

838. phenylacetate diffusion extracellular to periplasm
   phenylacetate [extracellular space] <=> phenylacetate [periplasm]

839. phenylacetate transport in via proton symporter, periplasmatic
   H+ [periplasm] + phenylacetate [periplasm] <=> H+ [cytosol] + phenylacetate [cytosol]

840. Lead diffusion extracellular to periplasm
   Lead [extracellular space] <=> Lead [periplasm]

841. Lead (Pb+2) ABC transporter, periplasmatic
   ATP [cytosol] + H2O [cytosol] + Lead [cytosol] => ADP [cytosol] + H+ [cytosol] + Lead [periplasm] + phosphate [cytosol]

842. p-Cresol diffusion extracellular to periplasm
   p-Cresol [extracellular space] <=> p-Cresol [periplasm]

843. p-cresol transport via proton symport, periplasmatic
   H+ [periplasm] + p-Cresol [periplasm] <=> H+ [cytosol] + p-Cresol [cytosol]

844. Protoheme diffusion extracellular to periplasm
   Protoheme [extracellular space] <=> Protoheme [periplasm]

845. Heme transport via ABC system, periplasmatic
   ATP [cytosol] + H2O [cytosol] + Protoheme [periplasm] => ADP [cytosol] + H+ [cytosol] + Protoheme [cytosol] + phosphate [cytosol]

846. L-phenylalanine diffusion extracellular to periplasm
   L-phenylalanine [extracellular space] <=> L-phenylalanine [periplasm]

847. L-phenylalanine transport via proton symport, periplasmatic
   H+ [periplasm] + L-phenylalanine [periplasm] => H+ [cytosol] + L-phenylalanine [cytosol]

848. Transport of L-Phenylalanine  via Diffusion, periplasmatic
   L-phenylalanine [periplasm] <=> L-phenylalanine [cytosol]

849. 3-(3-Hydroxyphenyl)Propionate Glucuronide diffusion extracellular to periplasm
   3-(3-Hydroxyphenyl)Propionate Glucuronide [extracellular space] <=> 3-(3-Hydroxyphenyl)Propionate Glucuronide [periplasm]

850. Glucuronate transport in via proton symport 3-(3-Hydroxyphenyl)Propionate Glucuronide, periplasmatic
   H+ [periplasm] + 3-(3-Hydroxyphenyl)Propionate Glucuronide [periplasm] => H+ [cytosol] + 3-(3-Hydroxyphenyl)Propionate Glucuronide [cytosol]

851. beta-glucuronidase reaction product export 3-(3-hydroxyphenyl)propionate, periplasmatic
   p-hydroxyphenylpropionic acid [cytosol] => p-hydroxyphenylpropionic acid [periplasm]

852. p-hydroxyphenylpropionic acid diffusion extracellular to periplasm
   p-hydroxyphenylpropionic acid [extracellular space] <=> p-hydroxyphenylpropionic acid [periplasm]

853. Phenacetin Glucuronide diffusion extracellular to periplasm
   Phenacetin Glucuronide [extracellular space] <=> Phenacetin Glucuronide [periplasm]

854. Glucuronate transport in via proton symport Phenacetin Glucuronide, periplasmatic
   H+ [periplasm] + Phenacetin Glucuronide [periplasm] => H+ [cytosol] + Phenacetin Glucuronide [cytosol]

855. Pimelate diffusion extracellular to periplasm
   Pimelate [extracellular space] <=> Pimelate [periplasm]

856. pimelate transport via diffusion, reversible, periplasmatic
   Pimelate [periplasm] <=> Pimelate [cytosol]

857. phosphate transport via ABC system, periplasmatic
   ATP [cytosol] + H2O [cytosol] + phosphate [periplasm] => ADP [cytosol] + H+ [cytosol] + 2 phosphate [cytosol]

858. PIt6b irreversible, periplasmatic
   H+ [periplasm] + phosphate [periplasm] => H+ [cytosol] + phosphate [cytosol]

859. PIt7ir, periplasmatic
   3 Sodium [periplasm] + phosphate [periplasm] => 3 Sodium [cytosol] + phosphate [cytosol]

860. hydrogenphosphate diffusion extracellular to periplasm
   phosphate [extracellular space] <=> phosphate [periplasm]

861. (R)-Pantothenate diffusion extracellular to periplasm
   (R)-Pantothenate [extracellular space] <=> (R)-Pantothenate [periplasm]

862. Pantothenate sodium symporter, periplasmatic
   Sodium [periplasm] + (R)-Pantothenate [periplasm] => Sodium [cytosol] + (R)-Pantothenate [cytosol]

863. Propionate transport via proton symport reversible, periplasmatic
   H+ [cytosol] + Propionate [cytosol] <=> H+ [periplasm] + Propionate [periplasm]

864. propionate diffusion extracellular to periplasm
   Propionate [extracellular space] <=> Propionate [periplasm]

865. Diphosphate exporter, periplasmatic
   Diphosphate [cytosol] => Diphosphate [periplasm]

866. Diphosphate diffusion extracellular to periplasm
   Diphosphate [extracellular space] <=> Diphosphate [periplasm]

867. Phenylpropanoate diffusion extracellular to periplasm
   Phenylpropanoate [extracellular space] <=> Phenylpropanoate [periplasm]

868. 3-phenylpropionate transport via proton symport, reversible, periplasmatic
   H+ [periplasm] + Phenylpropanoate [periplasm] <=> H+ [cytosol] + Phenylpropanoate [cytosol]

869. Probenecid Acyl Beta-D-Glucuronide diffusion extracellular to periplasm
   Probenecid Acyl Beta-D-Glucuronide [extracellular space] <=> Probenecid Acyl Beta-D-Glucuronide [periplasm]

870. Glucuronate transport in via proton symport Probenecid Acyl Beta-D-Glucuronide, periplasmatic
   H+ [periplasm] + Probenecid Acyl Beta-D-Glucuronide [periplasm] => H+ [cytosol] + Probenecid Acyl Beta-D-Glucuronide [cytosol]

871. beta-glucuronidase reaction product export Probenecid, periplasmatic
   Probenecid [cytosol] => Probenecid [periplasm]

872. Probenecid diffusion extracellular to periplasm
   Probenecid [extracellular space] <=> Probenecid [periplasm]

873. Prontosil Glucuronide diffusion extracellular to periplasm
   Prontosil Glucuronide [extracellular space] <=> Prontosil Glucuronide [periplasm]

874. Glucuronate transport in via proton symport Prontosil Glucuronide, periplasmatic
   H+ [periplasm] + Prontosil Glucuronide [periplasm] => H+ [cytosol] + Prontosil Glucuronide [cytosol]

875. beta-glucuronidase reaction product export Prontosil, periplasmatic
   Prontosil [cytosol] => Prontosil [periplasm]

876. Prontosil diffusion extracellular to periplasm
   Prontosil [extracellular space] <=> Prontosil [periplasm]

877. Propranolol Glucuronide diffusion extracellular to periplasm
   Propranolol Glucuronide [extracellular space] <=> Propranolol Glucuronide [periplasm]

878. Glucuronate transport in via proton symport Propranolol Glucuronide, periplasmatic
   H+ [periplasm] + Propranolol Glucuronide [periplasm] => H+ [cytosol] + Propranolol Glucuronide [cytosol]

879. beta-glucuronidase reaction product export Propranolol, periplasmatic
   Propranolol [cytosol] => Propranolol [periplasm]

880. Propranolol diffusion extracellular to periplasm
   Propranolol [extracellular space] <=> Propranolol [periplasm]

881. L-proline diffusion extracellular to periplasm
   L-proline [extracellular space] <=> L-proline [periplasm]

882. Transport of Proline via Pat4, periplasmatic
   L-proline [periplasm] <=> L-proline [cytosol]

883. L-proline transport via ABC system, periplasmatic
   ATP [cytosol] + H2O [cytosol] + L-proline [periplasm] => ADP [cytosol] + H+ [cytosol] + phosphate [cytosol] + L-proline [cytosol]

884. L proline transport in via proton symport, periplasmatic
   H+ [periplasm] + L-proline [periplasm] => H+ [cytosol] + L-proline [cytosol]

885. Na+/Proline-L Symporter, periplasmatic
   Sodium [periplasm] + L-proline [periplasm] => Sodium [cytosol] + L-proline [cytosol]

886. Paroxetine Mii Glucuronide diffusion extracellular to periplasm
   Paroxetine Mii Glucuronide [extracellular space] <=> Paroxetine Mii Glucuronide [periplasm]

887. Glucuronate transport in via proton symport Paroxetine Mii Glucuronide, periplasmatic
   H+ [periplasm] + Paroxetine Mii Glucuronide [periplasm] => H+ [cytosol] + Paroxetine Mii Glucuronide [cytosol]

888. beta-glucuronidase reaction product export Paroxetine Mii, periplasmatic
   Paroxetine Mii [cytosol] => Paroxetine Mii [periplasm]

889. Paroxetine Mii diffusion extracellular to periplasm
   Paroxetine Mii [extracellular space] <=> Paroxetine Mii [periplasm]

890. Paroxetine Mi Glucuronide diffusion extracellular to periplasm
   Paroxetine Mi Glucuronide [extracellular space] <=> Paroxetine Mi Glucuronide [periplasm]

891. Glucuronate transport in via proton symport Paroxetine Mi Glucuronide, periplasmatic
   H+ [periplasm] + Paroxetine Mi Glucuronide [periplasm] => H+ [cytosol] + Paroxetine Mi Glucuronide [cytosol]

892. beta-glucuronidase reaction product export Paroxetine Mi, periplasmatic
   Paroxetine Mi [cytosol] => Paroxetine Mi [periplasm]

893. Paroxetine Mi diffusion extracellular to periplasm
   Paroxetine Mi [extracellular space] <=> Paroxetine Mi [periplasm]

894. Putrescine diffusion extracellular to periplasm
   Putrescine [extracellular space] <=> Putrescine [periplasm]

895. Putrescine-ABC transport, periplasmatic, EC 3.6.3.31
   ATP [cytosol] + H2O [cytosol] + Putrescine [periplasm] => ADP [cytosol] + H+ [cytosol] + phosphate [cytosol] + Putrescine [cytosol]

896. putrescine excretion (cytosol to extracellular), periplasmatic
   Putrescine [cytosol] => Putrescine [periplasm]

897. pitavastatin-glucuronide diffusion extracellular to periplasm
   pitavastatin-glucuronide [extracellular space] <=> pitavastatin-glucuronide [periplasm]

898. Glucuronate transport in via proton symport pitavastatin-glucuronide, periplasmatic
   H+ [periplasm] + pitavastatin-glucuronide [periplasm] => H+ [cytosol] + pitavastatin-glucuronide [cytosol]

899. beta-glucuronidase reaction product export pitavastatin, periplasmatic
   pitavastatin [cytosol] => pitavastatin [periplasm]

900. pitavastatin diffusion extracellular to periplasm
   pitavastatin [extracellular space] <=> pitavastatin [periplasm]

901. pravastatin glucuronide diffusion extracellular to periplasm
   pravastatin glucuronide [extracellular space] <=> pravastatin glucuronide [periplasm]

902. Glucuronate transport in via proton symport pravastatin glucuronide, periplasmatic
   H+ [periplasm] + pravastatin glucuronide [periplasm] => H+ [cytosol] + pravastatin glucuronide [cytosol]

903. beta-glucuronidase reaction product export pravastatin, periplasmatic
   pravastatin [cytosol] => pravastatin [periplasm]

904. pravastatin diffusion extracellular to periplasm
   pravastatin [extracellular space] <=> pravastatin [periplasm]

905. Pyridoxamine diffusion extracellular to periplasm
   Pyridoxamine [extracellular space] <=> Pyridoxamine [periplasm]

906. Pyridoxamine transport via ECF transporter, periplasmatic
   ATP [cytosol] + H2O [cytosol] + Pyridoxamine [periplasm] => ADP [cytosol] + H+ [cytosol] + phosphate [cytosol] + Pyridoxamine [cytosol]

907. Pyridoxine diffusion extracellular to periplasm
   Pyridoxine [extracellular space] <=> Pyridoxine [periplasm]

908. Pyridoxine transport via ECF transporter, periplasmatic
   ATP [cytosol] + H2O [cytosol] + Pyridoxine [periplasm] => ADP [cytosol] + H+ [cytosol] + phosphate [cytosol] + Pyridoxine [cytosol]

909. Pyridoxal diffusion extracellular to periplasm
   Pyridoxal [extracellular space] <=> Pyridoxal [periplasm]

910. Pyridoxal transport via ECF transporter, periplasmatic
   ATP [cytosol] + H2O [cytosol] + Pyridoxal [periplasm] => ADP [cytosol] + H+ [cytosol] + phosphate [cytosol] + Pyridoxal [cytosol]

911. Lactam N-Glucuronide Of R406 diffusion extracellular to periplasm
   Lactam N-Glucuronide Of R406 [extracellular space] <=> Lactam N-Glucuronide Of R406 [periplasm]

912. Glucuronate transport in via proton symport Lactam N-Glucuronide Of R406, periplasmatic
   H+ [periplasm] + Lactam N-Glucuronide Of R406 [periplasm] => H+ [cytosol] + Lactam N-Glucuronide Of R406 [cytosol]

913. beta-glucuronidase reaction product export R406, periplasmatic
   R406 [cytosol] => R406 [periplasm]

914. R406 diffusion extracellular to periplasm
   R406 [extracellular space] <=> R406 [periplasm]

915. Glucuronide R529 diffusion extracellular to periplasm
   Glucuronide R529 [extracellular space] <=> Glucuronide R529 [periplasm]

916. Glucuronate transport in via proton symport Glucuronide R529, periplasmatic
   H+ [periplasm] + Glucuronide R529 [periplasm] => H+ [cytosol] + Glucuronide R529 [cytosol]

917. beta-glucuronidase reaction product export R529, periplasmatic
   R529 [cytosol] => R529 [periplasm]

918. R529 diffusion extracellular to periplasm
   R529 [extracellular space] <=> R529 [periplasm]

919. R788 (Fostamatinib) diffusion extracellular to periplasm
   R788 (Fostamatinib) [extracellular space] <=> R788 (Fostamatinib) [periplasm]

920. regorafenib-N-?î?Ö-glucuronide diffusion extracellular to periplasm
   regorafenib-N-ß-glucuronide [extracellular space] <=> regorafenib-N-ß-glucuronide [periplasm]

921. Glucuronate transport in via proton symport regorafenib-glucuronide, periplasmatic
   H+ [periplasm] + regorafenib-N-ß-glucuronide [periplasm] => H+ [cytosol] + regorafenib-N-ß-glucuronide [cytosol]

922. beta-glucuronidase reaction product export regorafenib, periplasmatic
   Regorafenib [cytosol] => Regorafenib [periplasm]

923. Regorafenib diffusion extracellular to periplasm
   Regorafenib [extracellular space] <=> Regorafenib [periplasm]

924. Repaglinide Acyl-Beta-D-Glucuronide diffusion extracellular to periplasm
   Repaglinide Acyl-Beta-D-Glucuronide [extracellular space] <=> Repaglinide Acyl-Beta-D-Glucuronide [periplasm]

925. Glucuronate transport in via proton symport Repaglinide Acyl-Beta-D-Glucuronide, periplasmatic
   H+ [periplasm] + Repaglinide Acyl-Beta-D-Glucuronide [periplasm] => H+ [cytosol] + Repaglinide Acyl-Beta-D-Glucuronide [cytosol]

926. beta-glucuronidase reaction product export Repaglinide, periplasmatic
   Repaglinide [cytosol] => Repaglinide [periplasm]

927. Repaglinide diffusion extracellular to periplasm
   Repaglinide [extracellular space] <=> Repaglinide [periplasm]

928. Riboflavin diffusion extracellular to periplasm
   Riboflavin [extracellular space] <=> Riboflavin [periplasm]

929. riboflavin transport in via proton symport reversible, periplasmatic
   H+ [periplasm] + Riboflavin [periplasm] <=> H+ [cytosol] + Riboflavin [cytosol]

930. D-ribose diffusion extracellular to periplasm
   D-ribose [extracellular space] <=> D-ribose [periplasm]

931. D-ribose transport via ABC system, periplasmatic, EC 3.6.3.17
   ATP [cytosol] + H2O [cytosol] + D-ribose [periplasm] => ADP [cytosol] + H+ [cytosol] + phosphate [cytosol] + D-ribose [cytosol]

932. D-ribose transport out via ABC system, periplasmatic
   ATP [cytosol] + H2O [cytosol] + D-ribose [cytosol] => ADP [cytosol] + H+ [cytosol] + phosphate [cytosol] + D-ribose [periplasm]

933. L-Rhamnose diffusion extracellular to periplasm
   L-Rhamnose [extracellular space] <=> L-Rhamnose [periplasm]

934. L-rhamnose transport via proton symport, periplasmatic
   H+ [periplasm] + L-Rhamnose [periplasm] <=> H+ [cytosol] + L-Rhamnose [cytosol]